Pyruvate metabolism in Lactobacillus johnsonii
Subsystem of Lactobacillus johnsonii strain UBA1158 (Tjmoutinho/Lactobacillus), a genome-scale metabolic model of Lactobacillus johnsonii. It holds 7 reactions and 9 genes.
The model file names no subsystems; reactions are grouped by the subsystem or pathway that their identifiers have in BiGG, VMH, KEGG or MetaCyc, so a group may be only a fragment of its pathway.

1. (R)-Lactate:ferricytochrome-c 2-oxidoreductase (rxn00146_c), EC 1.1.2.4
   2 Cytochrome c3+ + D-Lactate ⇌ Pyruvate + 2 H+ + 2 Cytochrome c2+  (cytosol)
   Genes: 33959_._341_._peg_._368

2. Pyruvate:oxygen 2-oxidoreductase (phosphorylating) (rxn00152_c), EC 1.2.3.3
   O2 + Phosphate + Pyruvate + H+ → CO2 + H2O2 + Acetylphosphate  (cytosol)
   Genes: 33959_._341_._peg_._872

3. (R)-Lactate:NAD+ oxidoreductase (rxn00500_c), EC 1.1.1.28
   NAD + D-Lactate ⇌ NADH + Pyruvate + H+  (cytosol)
   Genes: 33959_._341_._peg_._368 or 33959_._341_._peg_._368

4. (S)-Lactate:ferricytochrome-c 2-oxidoreductase (rxn00145_c), EC 1.1.2.3
   2 Cytochrome c3+ + L-Lactate ⇌ Pyruvate + 2 H+ + 2 Cytochrome c2+  (cytosol)
   Genes: 33959_._341_._peg_._1722 or 33959_._341_._peg_._244 or 33959_._341_._peg_._319 or 33959_._341_._peg_._963

5. phosphate:oxaloacetate carboxy-lyase (adding phosphate;phosphoenolpyruvate-forming) (rxn00251_c), EC 4.1.1.31
   Phosphate + Oxaloacetate + H+ ⇌ H2O + CO2 + Phosphoenolpyruvate  (cytosol)
   Genes: 33959_._341_._peg_._1400

6. oxaloacetate carboxy-lyase (pyruvate-forming) (rxn00162_c), EC 1.1.1.38, 1.1.1.40, 4.1.1.112
   Oxaloacetate + H+ → CO2 + Pyruvate  (cytosol)
   Genes: 33959_._341_._peg_._480

7. (S)-lactate acetaldehyde-lyase (formate-forming) (rxn00542_c), EC 4.1.2.36
   L-Lactate ⇌ Formate + Acetaldehyde  (cytosol)
   Genes: 33959_._341_._peg_._784